SRR9205668.asm1 (Gibbons-Lab/2021_microbiome_course_data): Glycine and Serine Metabolism
Organism: an organism or community that the file does not name
14 reactions and 15 genes.
The model file names no subsystems; reactions are grouped by the subsystem or pathway that their identifiers have in BiGG, VMH, KEGG or MetaCyc, so a group may be only a fragment of its pathway.

- 4-Hydroxy-L-threonine ⇌ Glycolaldehyde + Glycine in the cytosol. 4-hydroxy-L-threonine aldolase, no gene assigned.
- L-Serine + 5,6,7,8-Tetrahydrofolate ⇌ Glycine + H2O + 5,10-Methylenetetrahydrofolate in the cytosol. Glycine hydroxymethyltransferase, reversible (EC 2.1.2.1), encoded by k141_28_58. Rhea 15481, 15482; KEGG R00945; MetaNetX MNXR100142.
- Acetyl-CoA + Glycine ⇌ L-2-Amino-3-oxobutanoate + CoA in the cytosol. Glycine C-acetyltransferase (EC 2.3.1.29, 2.3.1.37), encoded by k141_23_169. Rhea 20736, 20737; KEGG R00371; MetaNetX MNXR100313.
- (S)-2-Hydroxyglutarate + NAD+ ⇌ 2-Oxoglutarate + H+ + NADH in the cytosol. (S)-alpha-hydroxyglutarate dehydrogenase (EC 1.1.1.272, 1.1.1.399), encoded by k141_21_181. MetaNetX MNXR95630.
- NADP+ + D-Serine ⇌ 2-Aminomalonate semialdehyde + H+ + NADPH in the cytosol. D-serine dehydrogenase, encoded by k141_36_165. Rhea 30107, 30108; MetaNetX MNXR97797.
- NADP+ + L-Serine ⇌ 2-Aminomalonate semialdehyde + H+ + NADPH in the cytosol. L-serine dehydrogenase (EC 1.1.1.276), encoded by k141_36_165. Rhea 21596, 21597; KEGG R06126; MetaNetX MNXR101242.
- L-Aspartate 4-semialdehyde + H+ + NADH → L-Homoserine + NAD+ in the cytosol. Homoserine dehydrogenase  NADH   irreversible (EC 1.1.1.3), encoded by k141_57_127. Rhea 15757, 15758; KEGG R01773; MetaNetX MNXR100735.
- 3-Phospho-D-glycerate + NAD+ → 3-Phosphohydroxypyruvate + H+ + NADH in the cytosol. Phosphoglycerate dehydrogenase (EC 1.1.1.95), encoded by k141_21_181 or k141_39_55 or k141_57_116 or k141_57_158. Rhea 12641, 12642; KEGG R01513; MetaNetX MNXR102527.
- 3-Phosphohydroxypyruvate + L-Glutamate → 2-Oxoglutarate + O-Phospho-L-serine in the cytosol. Phosphoserine transaminase (EC 2.6.1.52), encoded by k141_57_159. Rhea 14329, 14330; KEGG R04173; MetaNetX MNXR103225.
- H2O + O-Phospho-L-serine → Phosphate + L-Serine in the cytosol. Phosphoserine phosphatase (L-serine) (EC 3.1.3.3), encoded by k141_57_217. Rhea 21208, 21209; KEGG R00582; MetaNetX MNXR103260.
- L-Serine → Ammonium + Pyruvate in the cytosol. L-serine deaminase (EC 4.3.1.15, 4.3.1.17, 4.3.1.19), encoded by k141_21_158 or k141_35_179. Rhea 19169, 19170; KEGG R00220, R00223; MetaNetX MNXR104339.
- H2O + O-Phospho-L-serine → Phosphate + L-Serine in the periplasm. Phospho-L-serine phosphatase (periplasmic) (EC 3.1.3.3), encoded by k141_15_44. Rhea 21208, 21209; KEGG R00582; MetaNetX MNXR103260.
- D-Serine → Ammonium + Pyruvate in the cytosol. D-serine deaminase (EC 4.3.1.18), encoded by k141_21_158. Rhea 13977, 13978; KEGG R00221; MetaNetX MNXR104338.
- NAD+ + L-Threonine → L-2-Amino-3-oxobutanoate + H+ + NADH in the cytosol. L-threonine dehydrogenase (EC 1.1.1.103), encoded by k141_23_27 or k141_35_369. Rhea 13161, 13162; KEGG R01465; MetaNetX MNXR103402.